BbigeminaBOND (maureencarey/paradigm): genome-scale metabolic model of an organism or community that the file does not name
File with_biomass_BbigeminaBOND.xml in the GitHub repository maureencarey/paradigm.

The model has 1072 reactions, 1048 metabolites and 290 genes. Metabolites by compartment: cytosol 914, extracellular space 119, periplasm 9, mitochondrion 4, compartment g 1, extracellular 1.
The model file names no subsystems; reactions are grouped by the subsystem or pathway that their identifiers have in BiGG, VMH, KEGG or MetaCyc, so a group may be only a fragment of its pathway.

Subsystems (reactions, genes):
- Reactions with no subsystem: 178, 49
- Exchange and demand reactions: 121, 0
- Transport: 94, 25
- Cofactor and Prosthetic Group Biosynthesis: 64, 47
- Glycerophospholipid metabolism: 60, 11
- Cell Envelope Biosynthesis: 60, 7
- Nucleotide Salvage Pathway: 58, 27
- Transport, extracellular: 36, 8
- Glycolysis / Gluconeogenesis: 22, 20
- Alternate Carbon Metabolism: 20, 19
- tRNA charging: 20, 33
- Fatty Acid Metabolism: 19, 5
- Fatty acid synthesis: 18, 2
- Purine and Pyrimidine Biosynthesis: 17, 18
- Citric Acid Cycle: 13, 14
- Membrane Lipid Metabolism: 12, 1
- Phospholipid Biosynthesis: 11, 10
- N-Glycan biosynthesis: 10, 6
- Lipids: 10, 2
- Oxidative Phosphorylation: 9, 17
- Transport, Inner Membrane: 9, 3
- Fatty acid activation: 8, 3
- Purine metabolism: 8, 7
- Pentose phosphate pathway: 7, 5
- Arginine and proline metabolism: 6, 5
- Methionine Metabolism: 6, 5
- Cysteine Metabolism: 6, 14
- Fatty acid elongation: 6, 1
- Glutamate metabolism: 5, 6
- Glycerolipid metabolism: 5, 4
- Pantothenate and CoA biosynthesis: 5, 2
- Cholesterol metabolism: 4, 2
- Glycine, serine and threonine metabolism: 4, 4
- Valine, leucine and isoleucine degradation: 4, 5
- Vitamins & Cofactor Biosynthesis: 4, 1
- Energy Metabolism: 4, 4
- Pyruvate metabolism: 4, 2
- Nucleotides: 4, 4
- Phosphoglycerolipid metabolism: 4, 0
- Lipopolysaccharide Biosynthesis / Recycling: 3, 2
- Transport, Mitochondrial: 3, 3
- Glutathione metabolism: 3, 1
- TCA cycle: 3, 4
- Lysine metabolism: 3, 3
- Fructose and mannose metabolism: 3, 2
- Starch and sucrose metabolism: 3, 3
- One carbon pool by folate: 3, 2
- Aromatic Compounds Degradation, B Ketoadipate pathway: 3, 1
- Selenoamino acid metabolism: 3, 2
- Folate biosynthesis: 3, 1
- Folate Metabolism: 2, 3
- Biomass and maintenance functions: 2, 4
- Anaplerotic Reactions: 2, 2
- Histidine metabolism: 2, 2
- Gluconeogenesis: 2, 3
- Redox Metabolism: 2, 1
- Nucleotide Metabolism: 2, 2
- Inositol phosphate metabolism: 2, 1
- Drug metabolism - other enzymes: 2, 2
- Fatty Acid Degradation: 2, 2
- Membrane bioenergetics: 2, 2
- Alanine and Aspartate Metabolism: 2, 3
- Cofactor and Prosthetic Group Metabolism: 2, 4
- Sterol Metabolism: 2, 2
- Fatty acid biosynthesis: 2, 1
- Glycine and Serine Metabolism: 2, 2
- Methylglyoxal Metabolism: 2, 2
- Nitrogen metabolism: 2, 1
- Polyprenyl Metabolism: 2, 2
- Carbohydrates and related molecules: 2, 2
- Sphingolipid metabolism: 2, 1
- Respiratory chain: 2, 1
- Putative Transporters: 2, 0
- Aminosugars metabolism: 1, 1
- Tyrosine, Tryptophan, and Phenylalanine Metabolism: 1, 1
- Teichoic acid biosynthesis: 1, 1
- Ubiquinone Biosynthesis: 1, 1
- Vitamins and Cofactor Biosynthesis: 1, 1
- Cofactor recycling: 1, 1
- Transport, mitochondria: 1, 1
- Benzoate degradation: 1, 1
- ROS Detoxification: 1, 2
- Riboflavin metabolism: 1, 1
- tRNA Metabolism: 1, 1
- Phosphate and sulfur: 1, 1
- Threonine and Lysine Metabolism: 1, 1
- Other Amino Acid Metabolism: 1, 1
- Transport, Golgi Apparatus: 1, 1
- Pyruvate Met: 1, 1
- Quinone Biosynthesis: 1, 2
- Phenylalanine metabolism: 1, 1
- Nitrite metabolism: 1, 1
- Transport of unknown mechanism: 1, 1
- Terpenoid backbone biosynthesis: 1, 1
- Alanine, aspartate and glutamate metabolism: 1, 1
- Pyrimidine metabolism: 1, 1
- Valine, leucine, and isoleucine metabolism: 1, 1
- Lipid Metabolism: 1, 1
- Translation: 1, 1
- Central Metabolism: 1, 1
- Thiamin Biosynthesis: 1, 1
- Aromatic Compound degradation: 1, 1
- Photosynthesis: 1, 2
- Biosynthesis of unsaturated fatty acids: 1, 1
- Cofactor biosynthesis: Riboflavin biosynthesis: 1, 2
- Alternate Carbon, Butanediol Metabolism: 1, 4
- Pyruvate metabolism;Glyoxylate metabolism: 1, 0
- Glycolysis/Gluconeogensis/Butanoate metabolism: 1, 0
- FUM transport: 1, 0
- Secondary transporters: 1, 0
- Intracellular demand: 1, 0

Biomass reaction generic_biomass: 0.1364 L-Alanine + 0.1349 L-Arginine + 0.6245 L-Asparagine + 0.2994 L-Aspartate + 60.01 ATP + 0.0674 L-Cysteine + 0.1353 L-Glutamine + 0.3505 L-Glutamate + 0.1827 Glycine + 0.1063 L-Histidine + 0.3566 L-Isoleucine + 0.3405 L-Leucine + 0.5124 L-Lysine + 0.1019 L-Methionine + 0.1823 L-Phenylalanine + 0.1085 L-Proline + 0.3055 L-Serine + 0.2045 L-Threonine + 0.02095 L-Tryptophan + 0.1379 L-Tyrosine + 0.203 L-Valine => 59.81 ADP + biomass + 59.81 H+ + 59.806 Phosphate

Biomass reaction protein aggregate reaction for biomass: 0.1364 L-Alanyl-tRNA(Ala) + 0.1349 L-Arginyl-tRNA(Arg) + 0.6245 L-Asparaginyl-tRNA(Asn) + 0.2994 L-Aspartyl-tRNA(Asp) + 0.0674 L-Cysteinyl-tRNA(Cys) + 0.1 N Formylmethionyl tRNA + 0.1353 L-Glutaminyl-tRNA(Gln) + 0.3505 L-Glutamyl-tRNA(Glu) + 0.1827 Glycyl-tRNA(Gly) + 0.1063 L-Histidyl-tRNA(His) + 0.3566 L-Isoleucyl-tRNA(Ile) + 0.3405 L-Leucyl-tRNA(Leu) + 0.5124 L-Lysine-tRNA (Lys) + 0.1019 L-Methionyl-tRNA (Met) + 0.1823 L-Phenylalanyl-tRNA(Phe) + 0.1085 L-Prolyl-tRNA(Pro) + 0.3055 L-Seryl-tRNA(Ser) + 0.2045 L-Threonyl-tRNA(Thr) + 0.02095 L-Tryptophanyl-tRNA(Trp) + 0.1379 L-Tyrosyl-tRNA(Tyr) + 0.203 L-Valyl-tRNA(Val) => protein